Squalene and cholesterol synthesis in Streptococcus agalactiae MRI Z1 206
Subsystem of AGORA2 Streptococcus agalactiae MRI Z1 206, a genome-scale metabolic model of Streptococcus agalactiae MRI Z1 206, version 2.01. It holds 7 reactions and 14 genes.

1. (2E,6E)-farnesyl-diphosphate diphosphate-lyase(alpha-farnesene-forming)
   Farnesyl diphosphate ⇌ alpha-Farnesene + Diphosphate  (cytosol)
   Genes: WP_001269904.1 or SAG0119_RS0107100

2. Hydroxymethylglutaryl CoA reductase (ir), EC 1.1.1.88
   2 H+ + Hydroxymethylglutaryl-CoA + 2 NADH → CoA + (R)-mevalonate + 2 NAD+  (cytosol)
   Genes: SAG0119_RS0107410

3. Mevalonate Kinase (ATP) Cytosol
   ATP + (R)-mevalonate → (R)-5-phosphonatomevalonate(3-) + ADP + H+  (cytosol)
   Genes: (SAG0119_RS0107365 or WP_000659719.1) or (SAG0119_RS0104575 or WP_000164273.1)

4. Phosphomevalonate Kinase, Cytosol
   (R)-5-phosphonatomevalonate(3-) + ATP → (R)-5-Diphosphomevalonate + ADP  (cytosol)
   Genes: WP_000241520.1 or SAG0119_RS0107375

5. Diphosphomevalonate Decarboxylase, Cytosol
   (R)-5-Diphosphomevalonate + ATP → ADP + CO2 + Isopentenyl diphosphate + phosphate  (cytosol)
   Genes: SAG0119_RS0107370 or WP_000348826.1

6. Isopentenyl-Diphosphate D-Isomerase, EC 5.3.3.2
   Isopentenyl diphosphate ⇌ Dimethylallyl diphosphate  (cytosol)
   Genes: SAG0119_RS0107380

7. Hydroxymethylglutaryl CoA synthase, EC 2.3.3.10
   CoA + H+ + Hydroxymethylglutaryl-CoA ⇌ Acetoacetyl-CoA + Acetyl-CoA + H2O  (cytosol)
   Genes: SAG0119_RS0107415 or WP_001244949.1